SRR9219933.asm1 (Gibbons-Lab/2021_microbiome_course_data): Pyruvate metabolism
Organism: an organism or community that the file does not name
12 reactions and 13 genes.
The model file names no subsystems; reactions are grouped by the subsystem or pathway that their identifiers have in BiGG, VMH, KEGG or MetaCyc, so a group may be only a fragment of its pathway.

- Acetate + ATP <=> Acetyl phosphate + ADP in the cytosol. Acetate kinase (EC 2.7.2.1, 2.7.2.15), encoded by k141_46_487 or k141_46_684.
- Acetyl-CoA + Phosphate <=> Acetyl phosphate + CoA in the cytosol. Phosphotransacetylase (EC 2.3.1.8), encoded by k141_46_683.
- L-Lactaldehyde + NAD+ <=> H+ + Methylglyoxal + NADH in the cytosol. Alcohol dehydrogenase (L-lactaldehyde) (EC 1.1.1.21, 1.1.1.6, 1.1.1.78), encoded by k141_46_864.
- Acetol cytosol + H+ + NADPH => (S)-Propane-1,2-diol + NADP+ in the cytosol. Aldose reductase (acetol), encoded by k141_45_144 or k141_46_258.
- L-Lactate <=> D-Lactate in the cytosol. Lactate racemase (EC 5.1.2.1), encoded by k141_46_1175.
- D-Lactate + NAD+ <=> H+ + NADH + Pyruvate in the cytosol. D-lactate dehydrogenase (EC 1.1.1.28), encoded by k141_46_246.
- CoA + Pyruvate => Acetyl-CoA + Formate in the cytosol. Pyruvate formate lyase (EC 2.3.1.54), encoded by k141_46_1050 or (k141_46_1049 and k141_46_1050).
- Acetaldehyde + CoA + NAD+ <=> Acetyl-CoA + H+ + NADH in the cytosol. Acetaldehyde dehydrogenase (acetylating) (EC 1.2.1.10), encoded by k141_46_258 or k141_46_477.
- CoA + Flavodoxin (oxidized) - obsolete + H+ + Pyruvate => Acetyl-CoA + CO2 + Flavodoxin (reduced) - obsolete in the cytosol. Pyruvate flavodoxin oxidoreductase (EC 1.2.7.-, 1.2.7.1), no gene assigned.
- ATP [cytosol] + H2O [cytosol] + Sodium [cytosol] => ADP [cytosol] + H+ [cytosol] + Sodium [extracellular space] + Phosphate [cytosol]. Sodium transport out via ABC system (EC 3.6.3.15, 3.6.3.7), encoded by k141_46_1105.
- Acetaldehyde + H+ + NADH <=> Ethanol + NAD+ in the cytosol. Alcohol dehydrogenase  reverse rxn  acetaldehyde   ethanol (EC 1.1.1.1, 1.1.1.71), encoded by k141_46_358 or k141_46_864.
- Ethanol + NAD+ <=> Acetaldehyde + H+ + NADH in the cytosol. Alcohol dehydrogenase (ethanol) (EC 1.1.1.1, 1.1.1.71), encoded by k141_46_258 or k141_46_358 or k141_46_477 or k141_46_864.

Genes: k141_46_258, k141_46_477, k141_46_487, k141_46_684, k141_46_864, k141_46_358, k141_45_144, k141_46_246, k141_46_1175, k141_46_1105, k141_46_1050, k141_46_1049, k141_46_683